# Biosynthesis of various plant secondary metabolites - Sphingobium sp. AntQ-1
KEGG pathway spag00999
Organism: Sphingobium sp. AntQ-1 (Prokaryotes > Bacteria > Alphaproteobacteria > Sphingobium)
The steps and any description are KEGG's general ones. This genome's genes are matched to them by orthology.
Only part of this genome's gene assignments is listed here.
Class: Metabolism > Biosynthesis of other secondary metabolites

Reactions
L-Methionine => S-Adenosyl-L-methionine. Orthophosphate + Diphosphate + S-Adenosyl-L-methionine <=> ATP + L-Methionine + H2O (R00177, EC 2.5.1.6). Catalysed by S-adenosylmethionine synthetase: metK (sphantq_03131).
cis-beta-D-Glucosyl-2-hydroxycinnamate => cis-2-Hydroxycinnamate. cis-beta-D-Glucosyl-2-hydroxycinnamate + H2O <=> cis-2-Hydroxycinnamate + D-Glucose (R04998, EC 3.2.1.21). Catalysed by beta-glucosidase: sphantq_01372, sphantq_03225; beta-glucosidase: bglA (sphantq_00964), gghA (sphantq_03748).
3-Dehydroshikimate => 3,5-Dehydroshikimate. 3-Dehydroshikimate + NADP+ <=> 3,5-Dehydroshikimate + NADPH + H+ (R12885, EC 1.1.1.25). Catalysed by shikimate dehydrogenase: aroE_1 (sphantq_02028).
